Pathway: Biosynthesis of cofactors - Variovorax sp. PMC12 (part 2 of 2)
KEGG pathway vam01240
Organism: Variovorax sp. PMC12 (Prokaryotes > Bacteria > Betaproteobacteria > Variovorax)
Genes are placed on KEGG's reference pathway by orthology. The organism may not use every step.

## Pimeloyl-ACP biosynthesis, BioC-BioH pathway, malonyl-ACP => pimeloyl-ACP (module M00572, partly present)
6) Glutaryl-[acp] methyl ester => 3-Ketopimeloyl-[acp] methyl ester. Glutaryl-[acp] methyl ester + Malonyl-[acyl-carrier protein] <=> 3-Ketopimeloyl-[acp] methyl ester + CO2 + Acyl-carrier protein (R10119, EC 2.3.1.179, 2.3.1.41). Catalysed by 3-oxoacyl-[acyl-carrier-protein] synthase I: C4F17_01215, C4F17_16020, C4F17_17490; 3-oxoacyl-[acyl-carrier-protein] synthase II: C4F17_00705, fabF, C4F17_18895.
7) 3-Ketopimeloyl-[acp] methyl ester => 3-Hydroxypimeloyl-[acp] methyl ester. 3-Ketopimeloyl-[acp] methyl ester + NADPH + H+ <=> 3-Hydroxypimeloyl-[acp] methyl ester + NADP+ (R10120, EC 1.1.1.100). Catalysed by 3-oxoacyl-[acyl-carrier protein] reductase: C4F17_00055, C4F17_01065, C4F17_01415, C4F17_06205, C4F17_10845, C4F17_10895, fabG, C4F17_12700, C4F17_14140, C4F17_16940, C4F17_20535, C4F17_29765, C4F17_30735, C4F17_30810, C4F17_30830, C4F17_31300, C4F17_31315.
8) 3-Hydroxypimeloyl-[acp] methyl ester => Enoylpimeloyl-[acp] methyl ester. 3-Hydroxypimeloyl-[acp] methyl ester <=> Enoylpimeloyl-[acp] methyl ester + H2O (R10121, EC 4.2.1.59). Catalysed by 3-hydroxyacyl-[acyl-carrier-protein] dehydratase: fabZ.
9) Enoylpimeloyl-[acp] methyl ester => Pimeloyl-[acyl-carrier protein] methyl ester. Enoylpimeloyl-[acp] methyl ester + NADPH + H+ <=> Pimeloyl-[acyl-carrier protein] methyl ester + NADP+ (R10122, EC 1.3.1.10). Catalysed by enoyl-[acyl-carrier protein] reductase I: C4F17_05885.
10) Pimeloyl-[acyl-carrier protein] methyl ester => Pimeloyl-[acyl-carrier protein]. Reaction R09725. No gene is listed for this step.

## NAD biosynthesis, tryptophan => quinolinate => NAD (module M00912, partly present)
1) L-Tryptophan => L-Formylkynurenine. L-Tryptophan + Oxygen <=> L-Formylkynurenine (R00678, EC 1.13.11.11). Catalysed by tryptophan 2,3-dioxygenase: kynA (C4F17_11165).
2) L-Formylkynurenine => L-Kynurenine. L-Formylkynurenine + H2O <=> Formate + L-Kynurenine (R01959, EC 3.5.1.9). Catalysed by arylformamidase: C4F17_06335, C4F17_10770; arylformamidase: kynB (C4F17_11155).
3) L-Kynurenine => 3-Hydroxy-L-kynurenine. Reaction R01960. No gene is listed for this step.
4) 3-Hydroxy-L-kynurenine => 3-Hydroxyanthranilate. 3-Hydroxy-L-kynurenine + H2O <=> 3-Hydroxyanthranilate + L-Alanine (R02668, EC 3.7.1.3). Catalysed by kynureninase: kynU (C4F17_11160).
5) 3-Hydroxyanthranilate => 2-Amino-3-carboxymuconate semialdehyde. Reaction R02665. No gene is listed for this step.
6) 2-Amino-3-carboxymuconate semialdehyde => Quinolinate. Quinolinate + H2O <=> 2-Amino-3-carboxymuconate semialdehyde (R04293). Non-enzymatic.
7) Quinolinate => Nicotinate D-ribonucleotide. Reaction R03348 (nadC), as in step 3 of module M00115.
8) Nicotinate D-ribonucleotide => Deamino-NAD+. Reaction R03005 (nadD), as in step 4 of module M00115.
9) Deamino-NAD+ => NAD+. Reaction R00189 (C4F17_15660), as in step 5 of module M00115. Alternatively: Reaction R00257 (C4F17_03720), as in step 5 of module M00115.

## De novo pyrimidine biosynthesis, glutamine (+ PRPP) => UMP (module M00051, partly present)
1) L-Glutamine => Carbamoyl phosphate. 2 ATP + L-Glutamine + HCO3- + H2O <=> 2 ADP + Orthophosphate + L-Glutamate + Carbamoyl phosphate (R00575, EC 6.3.5.5). Catalysed by carbamoyl-phosphate synthase large subunit: carB (C4F17_06530); carbamoyl-phosphate synthase small subunit: C4F17_06535.
2) Carbamoyl phosphate => N-Carbamoyl-L-aspartate. Carbamoyl phosphate + L-Aspartate <=> Orthophosphate + N-Carbamoyl-L-aspartate (R01397, EC 2.1.3.2). Catalysed by aspartate carbamoyltransferase catalytic subunit: C4F17_07855, pyrB (C4F17_23135).
3) N-Carbamoyl-L-aspartate => (S)-Dihydroorotate. (S)-Dihydroorotate + H2O <=> N-Carbamoyl-L-aspartate (R01993, EC 3.5.2.3). Catalysed by dihydroorotase: C4F17_14930, C4F17_23140.
4) (S)-Dihydroorotate => Orotate. (S)-Dihydroorotate + Quinone <=> Orotate + Hydroquinone (R01868, EC 1.3.5.2). Catalysed by dihydroorotate dehydrogenase: C4F17_02880.
5) Orotate + 5-Phospho-alpha-D-ribose 1-diphosphate => Orotidine 5'-phosphate. Orotidine 5'-phosphate + Diphosphate <=> Orotate + 5-Phospho-alpha-D-ribose 1-diphosphate (R01870, EC 2.4.2.10). Catalysed by orotate phosphoribosyltransferase: C4F17_17380.
6) Orotidine 5'-phosphate => UMP. Orotidine 5'-phosphate <=> UMP + CO2 (R00965, EC 4.1.1.23). Catalysed by orotidine-5'-phosphate decarboxylase: pyrF (C4F17_20245).

## Ubiquinone biosynthesis, prokaryotes, chorismate (+ polyprenyl-PP) => ubiquinol (module M00117, partly present)
1) Chorismate <=> 4-Hydroxybenzoate. 4-Hydroxybenzoate + Pyruvate <=> Chorismate (R01302, EC 4.1.3.40). Catalysed by chorismate lyase / 3-hydroxybenzoate synthase: C4F17_06190.
2) 4-Hydroxybenzoate + all-trans-Polyprenyl diphosphate => 4-Hydroxy-3-polyprenylbenzoate. all-trans-Polyprenyl diphosphate + 4-Hydroxybenzoate <=> 4-Hydroxy-3-polyprenylbenzoate + Diphosphate (R05000, EC 2.5.1.39). Catalysed by 4-hydroxybenzoate polyprenyltransferase: C4F17_20375.
3) 4-Hydroxy-3-polyprenylbenzoate => 2-Polyprenylphenol. Reaction R04985. No gene is listed for this step.
4) 2-Polyprenylphenol => 2-Polyprenyl-6-hydroxyphenol. Reaction R08768. No gene is listed for this step.
5) 2-Polyprenyl-6-hydroxyphenol => 2-Polyprenyl-6-methoxyphenol. 2-Polyprenyl-6-hydroxyphenol + S-Adenosyl-L-methionine <=> 2-Polyprenyl-6-methoxyphenol + S-Adenosyl-L-homocysteine (R08769, EC 2.1.1.222). Catalysed by 2-polyprenyl-6-hydroxyphenyl methylase / 3-demethylubiquinone-9 3-methyltransferase: C4F17_10335.
6) 2-Polyprenyl-6-methoxyphenol => 2-Methoxy-6-all-trans-polyprenyl-1,4-benzoquinol. Reaction R12658. No gene is listed for this step.
7) 2-Methoxy-6-all-trans-polyprenyl-1,4-benzoquinol => 5-Methoxy-2-methyl-3-(all-trans-polyprenyl)benzene-1,4-diol. S-Adenosyl-L-methionine + 2-Methoxy-6-all-trans-polyprenyl-1,4-benzoquinol <=> S-Adenosyl-L-homocysteine + 5-Methoxy-2-methyl-3-(all-trans-polyprenyl)benzene-1,4-diol (R09737, EC 2.1.1.201). Catalysed by demethylmenaquinone methyltransferase / 2-methoxy-6-polyprenyl-1,4-benzoquinol methylase: C4F17_06185, C4F17_24960.
8) 5-Methoxy-2-methyl-3-(all-trans-polyprenyl)benzene-1,4-diol => 3-Demethylubiquinol. 5-Methoxy-2-methyl-3-(all-trans-polyprenyl)benzene-1,4-diol + Reduced acceptor + Oxygen <=> 3-Demethylubiquinol + Acceptor + H2O (R12067, EC 1.14.99.60). Catalysed by 3-demethoxyubiquinol 3-hydroxylase: C4F17_13720.
9) 3-Demethylubiquinol => Ubiquinol. S-Adenosyl-L-methionine + 3-Demethylubiquinol <=> S-Adenosyl-L-homocysteine + Ubiquinol (R12657, EC 2.1.1.64). Catalysed by 2-polyprenyl-6-hydroxyphenyl methylase / 3-demethylubiquinone-9 3-methyltransferase: C4F17_10335.

## Thiamine biosynthesis, prokaryotes, AIR (+ DXP/glycine) => TMP/TPP (module M00895, partly present)
1) Sulfur-carrier protein => Adenylyl-[sulfur-carrier protein]. Reaction R07459. No gene is listed for this step.
2) Adenylyl-[sulfur-carrier protein] => Thiocarboxy-[sulfur-carrier protein]. Reaction R07461. No gene is listed for this step.
3) New starting compound: Glycine => Iminoglycine. Glycine + Oxygen <=> Iminoglycine + Hydrogen peroxide (R07463, EC 1.4.3.19). Catalysed by glycine oxidase: C4F17_03925.
4) 1-Deoxy-D-xylulose 5-phosphate + Iminoglycine + Thiocarboxy-[sulfur-carrier protein] => 2-[(2R,5Z)-2-Carboxy-4-methylthiazol-5(2H)-ylidene]ethyl phosphate. 1-Deoxy-D-xylulose 5-phosphate + Iminoglycine + Thiocarboxy-[sulfur-carrier protein] <=> 2-[(2R,5Z)-2-Carboxy-4-methylthiazol-5(2H)-ylidene]ethyl phosphate + Sulfur-carrier protein + 2 H2O (R10247, EC 2.8.1.10). Catalysed by thiazole synthase: C4F17_03915.
5) 2-[(2R,5Z)-2-Carboxy-4-methylthiazol-5(2H)-ylidene]ethyl phosphate => 2-(2-Carboxy-4-methylthiazol-5-yl)ethyl phosphate. Reaction R09977. No gene is listed for this step.
6) New starting compound: Aminoimidazole ribotide => 4-Amino-2-methyl-5-(phosphooxymethyl)pyrimidine. Aminoimidazole ribotide + S-Adenosyl-L-methionine <=> 4-Amino-2-methyl-5-(phosphooxymethyl)pyrimidine + 5'-Deoxyadenosine + L-Methionine + Formate + CO (R03472, EC 4.1.99.17). Catalysed by phosphomethylpyrimidine synthase: C4F17_22435.
7) 4-Amino-2-methyl-5-(phosphooxymethyl)pyrimidine => 4-Amino-5-hydroxymethyl-2-methylpyrimidine diphosphate. ATP + 4-Amino-2-methyl-5-(phosphooxymethyl)pyrimidine <=> ADP + 4-Amino-5-hydroxymethyl-2-methylpyrimidine diphosphate (R04509, EC 2.7.4.7). Catalysed by hydroxymethylpyrimidine/phosphomethylpyrimidine kinase: thiD (C4F17_03930), C4F17_23080.
8) 4-Amino-5-hydroxymethyl-2-methylpyrimidine diphosphate + 2-(2-Carboxy-4-methylthiazol-5-yl)ethyl phosphate => Thiamin monophosphate. 4-Amino-5-hydroxymethyl-2-methylpyrimidine diphosphate + 2-(2-Carboxy-4-methylthiazol-5-yl)ethyl phosphate <=> Thiamin monophosphate + Diphosphate + CO2 (R10712, EC 2.5.1.3). Catalysed by thiamine-phosphate pyrophosphorylase: thiE (C4F17_03910).
9) Thiamin monophosphate => Thiamin diphosphate. ATP + Thiamin monophosphate <=> ADP + Thiamin diphosphate (R00617, EC 2.7.4.16). Catalysed by thiamine-monophosphate kinase: thiL (C4F17_16255).

## Pyridoxal phosphate biosynthesis, erythrose-4P => pyridoxal-P (module M00124, partly present)
1) D-Erythrose 4-phosphate <=> 4-Phospho-D-erythronate. Reaction R01825. No gene is listed for this step.
2) 4-Phospho-D-erythronate <=> 2-Oxo-3-hydroxy-4-phosphobutanoate. Reaction R04210. No gene is listed for this step.
3) 2-Oxo-3-hydroxy-4-phosphobutanoate <=> O-Phospho-4-hydroxy-L-threonine. O-Phospho-4-hydroxy-L-threonine + 2-Oxoglutarate <=> 2-Oxo-3-hydroxy-4-phosphobutanoate + L-Glutamate (R05085, EC 2.6.1.52). Catalysed by phosphoserine aminotransferase: C4F17_10355.
4) O-Phospho-4-hydroxy-L-threonine => 2-Amino-3-oxo-4-phosphonooxybutyrate. O-Phospho-4-hydroxy-L-threonine + NAD+ <=> 2-Amino-3-oxo-4-phosphonooxybutyrate + NADH + H+ (R05681, EC 1.1.1.262). Catalysed by 4-hydroxythreonine-4-phosphate dehydrogenase: pdxA (C4F17_13140), C4F17_13630.
5) 2-Amino-3-oxo-4-phosphonooxybutyrate => 3-Amino-2-oxopropyl phosphate. 2-Amino-3-oxo-4-phosphonooxybutyrate <=> 3-Amino-2-oxopropyl phosphate + CO2 (R07406, EC 1.1.1.262). Catalysed by 4-hydroxythreonine-4-phosphate dehydrogenase: pdxA, C4F17_13630.
6) 3-Amino-2-oxopropyl phosphate => Pyridoxine phosphate. 3-Amino-2-oxopropyl phosphate + 1-Deoxy-D-xylulose 5-phosphate <=> Pyridoxine phosphate + Orthophosphate + 2 H2O (R05838, EC 2.6.99.2). Catalysed by pyridoxine 5-phosphate synthase: C4F17_11390.
7) Pyridoxine phosphate => Pyridoxal phosphate. Pyridoxine phosphate + Oxygen <=> Hydrogen peroxide + Pyridoxal phosphate (R00278, EC 1.4.3.5). Catalysed by pyridoxamine 5'-phosphate oxidase: pdxH (C4F17_10005).

## C1-unit interconversion, prokaryotes (module M00140, partly present)
1) Tetrahydrofolate => 5,10-Methylenetetrahydrofolate. 5,10-Methylenetetrahydrofolate + Glycine + H2O <=> Tetrahydrofolate + L-Serine (R00945, EC 2.1.2.1). Catalysed by glycine hydroxymethyltransferase: glyA (C4F17_07645), C4F17_14535.
2) 5,10-Methylenetetrahydrofolate <=> 5,10-Methenyltetrahydrofolate. 5,10-Methylenetetrahydrofolate + NADP+ <=> 5,10-Methenyltetrahydrofolate + NADPH (R01220, EC 1.5.1.5). Catalysed by methylenetetrahydrofolate dehydrogenase (NADP+) / methenyltetrahydrofolate cyclohydrolase: C4F17_02900.
3) 5,10-Methenyltetrahydrofolate <=> 10-Formyltetrahydrofolate. 5,10-Methenyltetrahydrofolate + H2O <=> 10-Formyltetrahydrofolate + H+ (R01655, EC 3.5.4.9). Catalysed by methylenetetrahydrofolate dehydrogenase (NADP+) / methenyltetrahydrofolate cyclohydrolase: C4F17_02900.
4) 10-Formyltetrahydrofolate => Tetrahydrofolate. Reaction R00943. No gene is listed for this step.

## Pantothenate biosynthesis, valine/L-aspartate => pantothenate (module M00119, partly present)
1) L-Valine <=> 3-Methyl-2-oxobutanoic acid. L-Valine + 2-Oxoglutarate <=> 3-Methyl-2-oxobutanoic acid + L-Glutamate (R01214, EC 2.6.1.42). Catalysed by branched-chain amino acid aminotransferase: C4F17_17530.
2) 3-Methyl-2-oxobutanoic acid => 2-Dehydropantoate. Reaction R01226. No gene is listed for this step.
3) 2-Dehydropantoate => (R)-Pantoate. (R)-Pantoate + NADP+ <=> 2-Dehydropantoate + NADPH + H+ (R02472, EC 1.1.1.169). Catalysed by 2-dehydropantoate 2-reductase: C4F17_04285, C4F17_07975, C4F17_17655, C4F17_21090, C4F17_28080, C4F17_28640.
4) New starting compound: L-Aspartate => beta-Alanine. Reaction R00489. No gene is listed for this step.
5) (R)-Pantoate + beta-Alanine => Pantothenate. ATP + (R)-Pantoate + beta-Alanine <=> AMP + Diphosphate + Pantothenate (R02473, EC 6.3.2.1). Catalysed by pantoate--beta-alanine ligase: C4F17_25145.

## Further reactions
  Uroporphyrinogen III => Precorrin 2. 2 S-Adenosyl-L-methionine + Uroporphyrinogen III <=> 2 S-Adenosyl-L-homocysteine + Precorrin 2 (R03194, EC 2.1.1.107). Catalysed by uroporphyrin-III C-methyltransferase: cobA (C4F17_08990); uroporphyrin-III C-methyltransferase: C4F17_11535.
  Sirohydrochlorin => Cobalt-sirohydrochlorin. Sirohydrochlorin + Cobalt ion <=> Cobalt-sirohydrochlorin + 2 H+ (R05807, EC 4.99.1.3). Catalysed by sirohydrochlorin cobaltochelatase: C4F17_05955.
  Cobyrinate => Cob(II)yrinate a,c diamide. Cobyrinate + 2 L-Glutamine + 2 ATP + 2 H2O <=> Cob(II)yrinate a,c diamide + 2 L-Glutamate + 2 ADP + 2 Orthophosphate (R05815, EC 6.3.5.11). Catalysed by cobyrinic acid a,c-diamide synthase: C4F17_06910.
  1,4-Dihydroxy-2-naphthoyl-CoA => 1,4-Dihydroxy-2-naphthoate. 1,4-Dihydroxy-2-naphthoyl-CoA + H2O <=> 1,4-Dihydroxy-2-naphthoate + CoA (R07262, EC 3.1.2.28). Catalysed by 1,4-dihydroxy-2-naphthoyl-CoA hydrolase: C4F17_18680.
  Hydrogenobyrinate => Hydrogenobyrinate a,c diamide. Hydrogenobyrinate + 2 L-Glutamine + 2 ATP + 2 H2O <=> Hydrogenobyrinate a,c diamide + 2 Orthophosphate + 2 L-Glutamate + 2 ADP (R05224, EC 6.3.5.9). Catalysed by cobyrinic acid a,c-diamide synthase: C4F17_06910.
  Hydrogenobyrinate a,c diamide => Cob(II)yrinate a,c diamide. Hydrogenobyrinate a,c diamide + Cobalt ion + ATP + H2O <=> Cob(II)yrinate a,c diamide + Orthophosphate + ADP + H+ (R05227, EC 6.6.1.2). Catalysed by cobaltochelatase CobN: C4F17_02400, C4F17_06865; cobaltochelatase CobS: C4F17_26245; cobaltochelatase CobT: C4F17_26240.
  Demethylmenaquinol => Menaquinol. Demethylmenaquinol + S-Adenosyl-L-methionine <=> Menaquinol + S-Adenosyl-L-homocysteine (R09736, EC 2.1.1.163). Catalysed by demethylmenaquinone methyltransferase / 2-methoxy-6-polyprenyl-1,4-benzoquinol methylase: C4F17_06185, C4F17_24960.
  Coproporphyrin III => Fe-coproporphyrin III. Fe-coproporphyrin III + 2 H+ <=> Coproporphyrin III + Fe2+ (R11329, EC 4.99.1.9). Catalysed by protoporphyrin/coproporphyrin ferrochelatase: C4F17_07410.
  D-Glucose 1-phosphate => UDP-glucose. UTP + D-Glucose 1-phosphate <=> Diphosphate + UDP-glucose (R00289, EC 2.7.7.9). Catalysed by UTP--glucose-1-phosphate uridylyltransferase: galU (C4F17_12065).
  UDP-glucose => UDP-glucuronate. UDP-glucose + H2O + 2 NAD+ <=> UDP-glucuronate + 2 NADH + 2 H+ (R00286, EC 1.1.1.22). Catalysed by UDPglucose 6-dehydrogenase: C4F17_20935.
  L-Gulonate => L-Gulono-1,4-lactone. L-Gulono-1,4-lactone + H2O <=> L-Gulonate (R02933, EC 3.1.1.17). Catalysed by gluconolactonase: C4F17_15285, C4F17_31795.
  Thiamin monophosphate => Thiamine. Thiamin monophosphate + H2O <=> Thiamine + Orthophosphate (R02135, EC 3.1.3.1). Catalysed by alkaline phosphatase: C4F17_13880, C4F17_13885.
  3-Aminopropanal => beta-Alanine. 3-Aminopropanal + NAD+ + H2O <=> beta-Alanine + NADH + H+ (R00904, EC 1.2.1.3). Catalysed by aldehyde dehydrogenase (NAD+): C4F17_03605, C4F17_10315, C4F17_23435, C4F17_26310, C4F17_28600, C4F17_32555.
  8-Amino-7-(carboxyamino)nonanoate => Dethiobiotin. 8-Amino-7-(carboxyamino)nonanoate + ATP <=> Dethiobiotin + ADP + Orthophosphate (R12934, EC 6.3.3.3). Catalysed by dethiobiotin synthetase: bioD.
  Phylloquinone => Phylloquinol. Phylloquinone + NADH + H+ <=> Phylloquinol + NAD+ (R03816, EC 1.6.5.2). Catalysed by NAD(P)H dehydrogenase (quinone): C4F17_02640, C4F17_19995, C4F17_22275; NAD(P)H dehydrogenase (quinone): C4F17_07780; NAD(P)H dehydrogenase (quinone): C4F17_04725.
  Heme => Heme O. Heme + H2O + trans,trans-Farnesyl diphosphate <=> Heme O + Diphosphate (R07411, EC 2.5.1.141). Catalysed by heme o synthase: C4F17_23800.
  Heme O => Heme A. Heme O + H2O + 2 Acceptor <=> Heme A + 2 Reduced acceptor (R07412, EC 1.17.99.9). Catalysed by heme a synthase: C4F17_23795.
  GTP => 7,8-Dihydroneopterin 3'-triphosphate. GTP + H2O <=> 7,8-Dihydroneopterin 3'-triphosphate + Formate (R00424, EC 3.5.4.16). Catalysed by GTP cyclohydrolase IA: C4F17_25010.
  7,8-Dihydroneopterin 3'-triphosphate => 6-Pyruvoyltetrahydropterin. 7,8-Dihydroneopterin 3'-triphosphate <=> 6-Pyruvoyltetrahydropterin + Triphosphate (R04286, EC 4.2.3.12). Catalysed by 6-pyruvoyltetrahydropterin/6-carboxytetrahydropterin synthase: C4F17_25135.
  4-Methyl-5-(2-phosphooxyethyl)thiazole + 4-Amino-5-hydroxymethyl-2-methylpyrimidine diphosphate => Thiamin monophosphate. 4-Amino-5-hydroxymethyl-2-methylpyrimidine diphosphate + 4-Methyl-5-(2-phosphooxyethyl)thiazole <=> Diphosphate + Thiamin monophosphate (R03223, EC 2.5.1.3). Catalysed by thiamine-phosphate pyrophosphorylase: thiE.
  Menaquinone => Menaquinol. Menaquinone + H+ + NADH <=> Menaquinol + NAD+ (R02964, EC 1.6.5.2). Catalysed by NAD(P)H dehydrogenase (quinone): C4F17_02640, C4F17_19995, C4F17_22275; NAD(P)H dehydrogenase (quinone): C4F17_07780; NAD(P)H dehydrogenase (quinone): C4F17_04725.
  NAD+ => NADP+. ATP + NAD+ <=> ADP + NADP+ (R00104, EC 2.7.1.23). Catalysed by NAD+ kinase: C4F17_24055.
  Dihydrofolate <=> Folate. Dihydrofolate + NAD+ <=> Folate + NADH + H+ (R02235, EC 1.5.1.3). Catalysed by dihydrofolate reductase: C4F17_27330.
  Folate => Tetrahydrofolate. Tetrahydrofolate + 2 NAD+ <=> Folate + 2 NADH + 2 H+ (R00937, EC 1.5.1.3). Catalysed by dihydrofolate reductase: C4F17_27330.
  Tetrahydrofolate <=> THF-L-glutamate. ATP + Tetrahydrofolate + L-Glutamate <=> ADP + Orthophosphate + THF-L-glutamate (R00942, EC 6.3.2.17). Catalysed by dihydrofolate synthase / folylpolyglutamate synthase: C4F17_26540.
  Folate => Tetrahydrofolate. Tetrahydrofolate + 2 NADP+ <=> Folate + 2 NADPH + 2 H+ (R00940, EC 1.5.1.3). Catalysed by dihydrofolate reductase: C4F17_27330.
  Dihydrofolate <=> Folate. Dihydrofolate + NADP+ <=> Folate + NADPH + H+ (R02236, EC 1.5.1.3). Catalysed by dihydrofolate reductase: C4F17_27330.
  4-Amino-5-hydroxymethyl-2-methylpyrimidine => 4-Amino-2-methyl-5-(phosphooxymethyl)pyrimidine. ATP + 4-Amino-5-hydroxymethyl-2-methylpyrimidine <=> ADP + 4-Amino-2-methyl-5-(phosphooxymethyl)pyrimidine (R03471, EC 2.7.1.49). Catalysed by hydroxymethylpyrimidine/phosphomethylpyrimidine kinase: thiD, C4F17_23080.
  Enzyme N6-(dihydrolipoyl)lysine <=> Enzyme N6-(lipoyl)lysine. Enzyme N6-(dihydrolipoyl)lysine + NAD+ <=> Enzyme N6-(lipoyl)lysine + NADH + H+ (R07618, EC 1.8.1.4). Catalysed by dihydrolipoyl dehydrogenase: lpdA (C4F17_02930), lpdA (C4F17_02975).
  L-Methionine => S-Adenosyl-L-methionine. Orthophosphate + Diphosphate + S-Adenosyl-L-methionine <=> ATP + L-Methionine + H2O (R00177, EC 2.5.1.6). Catalysed by S-adenosylmethionine synthetase: C4F17_13450.
  Nicotinamide => Nicotinate. Nicotinamide + H2O <=> Nicotinate + Ammonia (R01268, EC 3.5.1.19). Catalysed by nicotinamidase/pyrazinamidase: C4F17_17895.
  Nicotinate => Nicotinate D-ribonucleotide. Nicotinate D-ribonucleotide + Diphosphate + ADP + Orthophosphate <=> Nicotinate + 5-Phospho-alpha-D-ribose 1-diphosphate + ATP + H2O + H+ (R01724, EC 6.3.4.21). Catalysed by nicotinate phosphoribosyltransferase: pncB (C4F17_00280).
  Cob(I)alamin => Cobamide coenzyme. ATP + Cob(I)alamin <=> Triphosphate + Cobamide coenzyme (R01492, EC 2.5.1.17). Catalysed by cob(I)alamin adenosyltransferase: C4F17_18785; cob(I)alamin adenosyltransferase: cobO.
  3-(4-Hydroxyphenyl)pyruvate => Homogentisate. 3-(4-Hydroxyphenyl)pyruvate + Oxygen <=> Homogentisate + CO2 (R02521, EC 1.13.11.27). Catalysed by 4-hydroxyphenylpyruvate dioxygenase: hppD (C4F17_22220).
  L-Cysteine => [Enzyme]-S-sulfanylcysteine. [Enzyme]-cysteine + L-Cysteine <=> [Enzyme]-S-sulfanylcysteine + L-Alanine (R07460, EC 2.8.1.7). Catalysed by cysteine desulfurase: C4F17_02820, C4F17_27485.
  Reduced FMN => Dimethylbenzimidazole. Reduced FMN + Oxygen <=> Dimethylbenzimidazole + D-Erythrose 4-phosphate + H2O (R09083, EC 1.13.11.79). Catalysed by 5,6-dimethylbenzimidazole synthase: bluB (C4F17_06880).
  7,8-Dihydrobiopterin => Tetrahydrobiopterin. Tetrahydrobiopterin + NADP+ <=> 7,8-Dihydrobiopterin + NADPH + H+ (R11765, EC 1.5.1.3). Catalysed by dihydrofolate reductase: C4F17_27330.
  THF-polyglutamate <=> THF-polyglutamate. ATP + THF-polyglutamate(n) + L-Glutamate <=> ADP + Orthophosphate + THF-polyglutamate(n+1) (R04241, EC 6.3.2.17). Catalysed by dihydrofolate synthase / folylpolyglutamate synthase: C4F17_26540.

## Modules complete in this genome
  Riboflavin biosynthesis, plants and bacteria, GTP => riboflavin/FMN/FAD (M00125)
  Tetrahydrofolate biosynthesis, GTP => THF (M00126)
  Adenine ribonucleotide biosynthesis, IMP => ADP,ATP (M00049)
  Pyrimidine ribonucleotide biosynthesis, UMP => UDP/UTP,CDP/CTP (M00052)
  NAD biosynthesis, aspartate => quinolinate => NAD (M00115)
  Glutathione biosynthesis, glutamate => glutathione (M00118)
  Coenzyme A biosynthesis, pantothenate => CoA (M00120)
  Heme biosynthesis, plants and bacteria, glutamate => heme (M00121)
  Cobalamin biosynthesis, cobyrinate a,c-diamide => cobalamin (M00122)
  Biotin biosynthesis, pimeloyl-ACP/CoA => biotin (M00123)
  Lipoic acid biosynthesis, plants and bacteria, octanoyl-ACP => dihydrolipoyl-E2/H (M00881)
  Molybdenum cofactor biosynthesis, GTP => molybdenum cofactor (M00880)
